Phycisphaera-mikurensis (paromita98/RECONSTRUCTION-OF-GENOME-SCALE-METABOLIC-MODEL): NAD salvage pathway II (PNC IV cycle)
Organism: Phycisphaera mikurensis
7 reactions and 1 gene.

1. NAD+ phosphohydrolase, EC 3.6.1.23, 3.6.1.9, 3.6.1.19
   H2O + NAD → 2 H+ + AMP + Nicotinamide ribonucleotide  (cytosol)
   KEGG R00103; MetaNetX MNXR101861

2. ATP:nicotinamide-nucleotide adenylyltransferase, EC 2.7.7.18
   ATP + Nicotinamide ribonucleotide ⇌ NAD + PPi  (cytosol)
   KEGG R00137; MetaNetX MNXR95841

3. Nicotinamide-D-ribonucleotide amidohydrolase, EC 3.5.1.42
   H2O + Nicotinamide ribonucleotide → NH3 + Nicotinate ribonucleotide  (cytosol)
   Genes: NC_017080_1_2278065_2279330
   KEGG R02322; MetaNetX MNXR101969

4. ATP:nicotinamide-nucleotide adenylyltransferase, EC 2.7.7.18
   ATP + Nicotinate ribonucleotide ⇌ PPi + Deamido-NAD  (cytosol)
   KEGG R03005; MetaNetX MNXR101978

5. deamido-NAD+:ammonia ligase (AMP-forming), EC 6.3.5.1
   NH3 + ATP + Deamido-NAD → 2 H+ + NAD + AMP + PPi  (cytosol)
   KEGG R00189; MetaNetX MNXR101897

6. Deamido-NAD+:L-glutamine amido-ligase (AMP-forming), EC 6.3.5.1
   H2O + ATP + L-Glutamine + Deamido-NAD → 2 H+ + NAD + L-Glutamate + AMP + PPi  (cytosol)
   KEGG R00257; MetaNetX MNXR97678

7. Deamino-NAD+ nucleotidohydrolase, EC 3.6.1.23, 3.6.1.9, 3.6.1.19
   H2O + Deamido-NAD → 2 H+ + AMP + Nicotinate ribonucleotide  (cytosol)
   KEGG R03004; MetaNetX MNXR97624